beta-Alanine metabolism in Clostridium botulinum A str. ATCC 3502
Subsystem of AGORA 1.03 Clostridium botulinum A str. ATCC 3502, a genome-scale metabolic model of Clostridium botulinum A str. ATCC 3502. It holds 4 reactions and 5 genes.

1. Aminobutyraldehyde Dehydrogenase, EC 1.2.1.-, 1.2.1.19, 1.2.1.3
   4-Aminobutanal + Water + Nicotinamide adenine dinucleotide -> 4-Aminobutanoate + 2 proton + Nicotinamide adenine dinucleotide - reduced  (cytosol)
   Genes: g.1398.peg.472 or g.1398.peg.2288

2. 4-Aminobutyraldehyde:nad[c]+ oxidoreductase
   4-Aminobutanal + Water + Nicotinamide adenine dinucleotide phosphate <-> 4-Aminobutanoate + 2 proton + Nicotinamide adenine dinucleotide phosphate - reduced  (cytosol)
   Genes: g.1398.peg.472

3. Aspartate 1-Decarboxylase, EC 4.1.1.11, 4.1.1.15
   L-aspartate(1-) + proton -> beta-alanine + carbon dioxide  (cytosol)
   Genes: g.1398.peg.2150 or g.1398.peg.571 or g.1398.peg.2933

4. Beta-Aminopropion Aldehyde:NAD+ Oxidoreductase
   beta-Aminopropion aldehyde + Water + Nicotinamide adenine dinucleotide -> beta-alanine + 2 proton + Nicotinamide adenine dinucleotide - reduced  (cytosol)
   Genes: g.1398.peg.472

Genes: g.1398.peg.472, g.1398.peg.2288, g.1398.peg.2150, g.1398.peg.571, g.1398.peg.2933